bsubtilis (hollowjellyfish0405/GEM-Analysis-gapseq-AlphaGEM-Zebrafish): NADH to cytochrome bd oxidase electron transfer II
Organism: an organism or community that the file does not name
3 reactions and 10 genes.

1. NADH:ubiquinone oxidoreductase (rxn06108_c0), EC 7.1.1.2, 1.6.5.3
   H+ + NADH + Q → NAD + QH2  (cytosol)
   Genes: (sp_O05229_O05229 or sp_Q9K2S2_Q9K2S2) and sp_O05260_O05260 and (sp_O05267_O05267 or sp_P46344_P46344 or sp_P80861_P80861) and sp_Q795Y4_Q795Y4

2. cytochrome oxidase bd (ubiquinol-8: 2 protons) (periplasm) (rxn08288_c0), EC 7.1.1.7, 1.10.3.14
   2 H+ [cytosol] + 0.5 O2 [cytosol] + Ubiquinol-8 [cytosol] → H2O [cytosol] + 2 H+ [extracellular space] + Ubiquinone-8 [cytosol]
   Genes: sp_C0SP90_C0SP90 and sp_P94364_P94364 and sp_P94365_P94365

3. ubiquinol oxidase (rxn12494_c0), EC 7.1.1.7, 1.10.3.14
   4 H+ [cytosol] + O2 [cytosol] + 2 Ubiquinol-8 [cytosol] → 2 H2O [cytosol] + 4 H+ [extracellular space] + 2 Ubiquinone-8 [cytosol]
   Genes: sp_C0SP90_C0SP90 and sp_P94364_P94364 and sp_P94365_P94365